One subsystem of Path2Models BMID000000141389, a genome-scale metabolic model of Desulfurispirillum indicum (strain ATCC BAA-1389 / S5): 29 reactions and 41 genes.
The model assigns no subsystems; reactions are grouped by the KEGG pathway of their KEGG reaction, so a group may be only a fragment of its pathway. Arrows are two-way because the pipeline did not curate directions.

- H2O + D-glyceraldehyde 3-phosphate + L-tryptophan zwitterion <-> L-serine + (1S,2R)-1-C-(indol-3-yl)glycerol 3-phosphate(2-) in the intracellular. L-serine hydro-lyase [adding 1-C-(indol-3-yl)glycerol 3-phosphate; L-tryptophan and glyceraldehyde-3-phosphate-forming] (EC 4.2.1.20), encoded by Selin_0160 or Selin_1956 or Selin_2072 or MetaCyc_GHGZ_2115_MONOMER or MetaCyc_GHGZ_1999_MONOMER.
- indole + D-glyceraldehyde 3-phosphate <-> (1S,2R)-1-C-(indol-3-yl)glycerol 3-phosphate(2-) in the intracellular. (1S,2R)-1-C-(indol-3-yl)glycerol 3-phosphate D-glyceraldehyde-3-phosphate-lyase (EC 4.1.2.8, 4.2.1.20), encoded by Selin_0160 or MetaCyc_GHGZ_165_MONOMER or MetaCyc_GHGZ_2115_MONOMER or MetaCyc_GHGZ_1999_MONOMER.
- H(+) + 1-(2-carboxylatophenylamino)-1-deoxy-D-ribulose 5-phosphate(3-) <-> CO(2) + H2O + (1S,2R)-1-C-(indol-3-yl)glycerol 3-phosphate(2-) in the intracellular. 1-(2-Carboxyphenylamino)-1-deoxy-D-ribulose-5-phosphate carboxy-lyase(cyclizing) (EC 4.1.1.48), encoded by Selin_2157 or MetaCyc_GHGZ_2205_MONOMER.
- H(+) + prephenate <-> CO(2) + H2O + keto-phenylpyruvate in the intracellular. prephenate hydro-lyase (decarboxylating; phenylpyruvate-forming) (EC 1.3.1.12, 4.2.1.51, 4.2.1.91), encoded by Selin_0721.
- H(+) + L-arogenate(1-) <-> CO(2) + H2O + L-phenylalanine in the intracellular. L-arogenate hydro-lyase (decarboxylating; L-phenylalanine-forming) (EC 4.2.1.51, 4.2.1.91), encoded by Selin_0721.
- prephenate + NAD(+) <-> NADH(2-) + CO(2) + 3-(4-hydroxyphenyl)pyruvate in the intracellular. Prephenate:NAD+ oxidoreductase(decarboxylating) (EC 1.3.1.12, 1.3.1.43, 1.3.1.52), encoded by Selin_0723 or MetaCyc_GHGZ_738_MONOMER.
- 2-oxoglutarate + L-tyrosine zwitterion <-> 3-(4-hydroxyphenyl)pyruvate + L-glutamate in the intracellular. L-tyrosine:2-oxoglutarate aminotransferase (EC 2.6.1.1, 2.6.1.5, 2.6.1.57, 2.6.1.9), encoded by Selin_0632 or Selin_0722 or Selin_1653.
- CO(2) + 3-(4-hydroxyphenyl)pyruvate + NADPH <-> NADP(+) + prephenate in the intracellular. Prephenate:NADP+ oxidoreductase(decarboxylating) (EC 1.3.1.13, 1.3.1.43), encoded by Selin_0723.
- H(+) + NADPH + 3-Dehydroshikimate <-> NADP(+) + shikimate in the intracellular. Shikimate:NADP+ 3-oxidoreductase (EC 1.1.1.25, 1.1.1.282), encoded by Selin_0249 or MetaCyc_GHGZ_254_MONOMER.
- H(+) + 3-phosphoshikimate + ADP <-> ATP + shikimate in the intracellular. ATP:shikimate 3-phosphotransferase (EC 2.7.1.71), encoded by Selin_1833 or MetaCyc_GHGZ_1875_MONOMER.
- 3-Dehydroshikimate + pyrroloquinoline quinol(3-) <-> pyrroloquinoline quinone + shikimate in the intracellular. Shikimate:pyrroloquinoline-quinone 3-oxidoreductase (EC 1.1.5.8, 1.1.99.25), encoded by Selin_0249.
- H(+) + NADH(2-) + 3-Dehydroshikimate <-> shikimate + NAD(+) in the intracellular. shikimate:NAD+ 3-oxidoreductase (EC 1.1.1.-, 1.1.1.25, 1.1.1.282), encoded by Selin_0249.
- H2O + NAD(+) + L-phenylalanine <-> H(+) + NADH(2-) + NH4(+) + keto-phenylpyruvate in the intracellular. L-phenylalanine:NAD+ oxidoreductase (deaminating) (EC 1.4.1.20, 1.4.1.9), encoded by Selin_0632 or Selin_0722 or Selin_1653.
- H(+) + anthranilate + H2O + pyruvate <-> NH4(+) + chorismate(2-) in the intracellular. chorismate pyruvate-lyase (amino-accepting; anthranilate-forming) (EC 4.1.3.27), encoded by Selin_1649 or Selin_1650.
- chorismate(2-) + phosphate <-> 5-O-(1-carboxylatovinyl)-3-phosphonatoshikimate in the intracellular. 5-O-(1-Carboxyvinyl)-3-phosphoshikimate phosphate-lyase (chorismate-forming) (EC 4.2.3.5), encoded by Selin_1832 or MetaCyc_GHGZ_1874_MONOMER.
- 3-phosphoshikimate + phosphoenolpyruvate <-> 5-O-(1-carboxylatovinyl)-3-phosphonatoshikimate + phosphate in the intracellular. Phosphoenolpyruvate:3-phosphoshikimate 5-O-(1-carboxyvinyl)-transferase (EC 2.5.1.19), encoded by Selin_0724 or MetaCyc_GHGZ_739_MONOMER.
- H(+) + anthranilate + pyruvate + L-glutamate <-> chorismate(2-) + L-glutamine zwitterion in the intracellular. Chorismate pyruvate-lyase (amino-accepting) (EC 4.1.3.27), encoded by Selin_1649 or Selin_1650 or MetaCyc_GHGZ_1684_MONOMER or MetaCyc_GHGZ_1683_MONOMER.
- chorismate(2-) <-> prephenate in the intracellular. Chorismate pyruvatemutase (EC 5.4.99.5), encoded by Selin_0721 or MetaCyc_GHGZ_736_MONOMER.
- H2O + dioxygen + L-phenylalanine <-> NH4(+) + keto-phenylpyruvate + hydrogen peroxide in the intracellular. L-Phenylalanine:oxygen oxidoreductase (deaminating) (EC 1.4.3.2), encoded by Selin_0632 or Selin_0722 or Selin_1653.
- H(+) + H2O + dioxygen + L-tyrosine zwitterion <-> H(+) + NH4(+) + 3-(4-hydroxyphenyl)pyruvate + hydrogen peroxide in the intracellular. L-Tyrosine:oxygen oxidoreductase (deaminating) (EC 1.4.3.2), encoded by Selin_0632 or Selin_0722 or Selin_1653.
- pyruvate + L-tyrosine zwitterion <-> 3-(4-hydroxyphenyl)pyruvate + L-alanine zwitterion in the intracellular. L-tyrosine:pyruvate aminotransferase (EC 2.6.1.58), encoded by Selin_0632 or Selin_0722 or Selin_1653.
- pyruvate + L-phenylalanine <-> keto-phenylpyruvate + L-alanine zwitterion in the intracellular. L-phenylalanine:pyruvate aminotransferase (EC 2.6.1.58), encoded by Selin_0632 or Selin_0722 or Selin_1653.
- 2-oxoglutarate + L-phenylalanine <-> keto-phenylpyruvate + L-glutamate in the intracellular. L-Phenylalanine:2-oxoglutarate aminotransferase (EC 2.6.1.1, 2.6.1.24, 2.6.1.42, 2.6.1.5, 2.6.1.57, 2.6.1.58, 2.6.1.60, 2.6.1.7, 2.6.1.9), encoded by Selin_0722 or Selin_1653 or Selin_0632.
- H2O + L-tryptophan zwitterion <-> indole + L-serine in the intracellular. L-serine hydro-lyase (adding indole; L-tryptophan-forming) (EC 4.2.1.122, 4.2.1.20), encoded by Selin_1956 or Selin_2072 or Selin_0160 or MetaCyc_GHGZ_2115_MONOMER or MetaCyc_GHGZ_1999_MONOMER.
- H2O + D-erythrose 4-phosphate(2-) + phosphoenolpyruvate <-> 7-phospho-2-dehydro-3-deoxy-D-arabino-heptonate + phosphate in the intracellular. Phosphoenolpyruvate:D-erythrose-4-phosphate C-(1-carboxyvinyl)transferase (phosphate hydrolysing, 2-carboxy-2-oxoethyl-forming) (EC 2.5.1.54, 4.1.2.15), encoded by Selin_1344 or Selin_1499 or Selin_1844 or MetaCyc_GHGZ_1375_MONOMER or MetaCyc_GHGZ_1532_MONOMER or MetaCyc_GHGZ_1886_MONOMER.
- (-)-3-dehydroquinate + phosphate <-> 7-phospho-2-dehydro-3-deoxy-D-arabino-heptonate in the intracellular. 2-Dehydro-3-deoxy-D-arabino-heptonate 7-phosphate phosphate-lyase (cyclyzing) (EC 4.2.3.4, 4.6.1.3), encoded by Selin_1834 or MetaCyc_GHGZ_1876_MONOMER.
- anthranilate + 5-phosphoribosyl diphosphate <-> diphosphate(3-) + N-(5-phosphonato-beta-D-ribosyl)anthranilate in the intracellular. N-(5-Phospho-D-ribosyl)anthranilate:pyrophosphate phosphoribosyl-transferase (EC 2.4.2.18), encoded by Selin_2156 or MetaCyc_GHGZ_2204_MONOMER.
- N-(5-phosphonato-beta-D-ribosyl)anthranilate <-> 1-(2-carboxylatophenylamino)-1-deoxy-D-ribulose 5-phosphate(3-) in the intracellular. N-(5-Phospho-beta-D-ribosyl)anthranilate ketol-isomerase (EC 5.3.1.24), encoded by Selin_2158 or MetaCyc_GHGZ_2206_MONOMER.
- H2O + 3-Dehydroshikimate <-> (-)-3-dehydroquinate in the intracellular. 3-Dehydroquinate hydro-lyase (EC 4.2.1.10), encoded by Selin_1836 or MetaCyc_GHGZ_1878_MONOMER.

Genes: Selin_0160, Selin_1956, Selin_2072, MetaCyc_GHGZ_2115_MONOMER, MetaCyc_GHGZ_1999_MONOMER, Selin_0632, Selin_0722, Selin_1653, Selin_1344, Selin_1499, Selin_1844, MetaCyc_GHGZ_1375_MONOMER, MetaCyc_GHGZ_1532_MONOMER, MetaCyc_GHGZ_1886_MONOMER, Selin_1832, MetaCyc_GHGZ_1874_MONOMER, MetaCyc_GHGZ_165_MONOMER, Selin_2157, MetaCyc_GHGZ_2205_MONOMER, Selin_2158, MetaCyc_GHGZ_2206_MONOMER, Selin_2156, MetaCyc_GHGZ_2204_MONOMER, Selin_1649, Selin_1650, MetaCyc_GHGZ_1684_MONOMER, MetaCyc_GHGZ_1683_MONOMER, Selin_0721, MetaCyc_GHGZ_736_MONOMER, Selin_0723, MetaCyc_GHGZ_738_MONOMER, Selin_0724, MetaCyc_GHGZ_739_MONOMER, Selin_1833, MetaCyc_GHGZ_1875_MONOMER, Selin_0249, MetaCyc_GHGZ_254_MONOMER, Selin_1836, MetaCyc_GHGZ_1878_MONOMER, Selin_1834, MetaCyc_GHGZ_1876_MONOMER

Subsystem: Phenylalanine, tyrosine and tryptophan biosynthesis